One subsystem of acIII-FNE-F8_SEED_model (celawson87/reverseEcology), a genome-scale metabolic model of an organism or community that the file does not name: 3 reactions and 2 genes.
The model file names no subsystems; reactions are grouped by the subsystem or pathway that their identifiers have in BiGG, VMH, KEGG or MetaCyc, so a group may be only a fragment of its pathway.

1. 5,10-methylenetetrahydrofolate:NADP+ oxidoreductase, EC 1.5.1.5
   NADP + 5-10-Methylenetetrahydrofolate <=> 5-10-Methenyltetrahydrofolate + NADPH  (cytosol_0)
   Genes: acIII-FNE-F8_CDS_2729 and acIII-FNE-F8_CDS_2729

2. 5,10-Methenyltetrahydrofolate 5-hydrolase(decyclizing), EC 3.5.4.9
   H2O + 5-10-Methenyltetrahydrofolate <=> 10-Formyltetrahydrofolate + H+  (cytosol_0)
   Genes: acIII-FNE-F8_CDS_2729 and acIII-FNE-F8_CDS_2729

3. 5-Formyltetrahydrofolate cyclo-ligase (ADP-forming), EC 6.3.3.2
   ATP + 5-Formyltetrahydrofolate => 5-10-Methenyltetrahydrofolate + Phosphate + ADP  (cytosol_0)
   Genes: acIII-FNE-F8_CDS_2589

Subsystem: One carbon pool by folate